Exchange and demand reactions in Legionella steelei
Subsystem of 947033.5 (emmamglass/ProbioticsAndWomensHealth), a genome-scale metabolic model of Legionella steelei. It holds 45 reactions.

Boundary reactions, extracellular, both ways: Thiamin; Malonate; L-Cysteine; Citrate; Mn2+; L-Valine; PAN; Deoxycytidine; K+; Adenosine; Citrulline; Pyridoxol; L-Tyrosine; L-Phenylalanine; Fe2+; Co2+; Ca2+; Mg; L-Methionine; Riboflavin; Folate; Cl-; BIOT; L-Tryptophan; L-Histidine; L-Leucine; Phosphate; Oxaloacetate; Na+; H+; H2O; L-Alanine; L-Arginine; L-Asparagine; L-Aspartate; L-Glutamine; L-Glutamate; Glycine; L-Isoleucine; L-Lysine; L-Proline; L-Serine; L-Threonine; D-Glucose.
Boundary reactions, cytosol, leaves the system: Biomass.